A KEGG organism pathway
Organism: Xanthomonas translucens pv. undulosa (Prokaryotes > Bacteria > other Gammaproteobacteria > Xanthomonas) (part 2 of 7)
Projected from a reference pathway through KEGG orthologs, so not all of it need apply to this organism.

## Reaction sequence 8
2) 1-(5-Phospho-D-ribosyl)-ATP <=> Phosphoribosyl-AMP. 1-(5-Phospho-D-ribosyl)-ATP + H2O <=> Phosphoribosyl-AMP + Diphosphate (R04035, EC 3.6.1.31). Catalysed by phosphoribosyl-AMP cyclohydrolase / phosphoribosyl-ATP pyrophosphohydrolase: FD63_07815.
3) Phosphoribosyl-AMP <=> 5-(5-Phospho-D-ribosylaminoformimino)-1-(5-phosphoribosyl)-imidazole-4-carboxamide. Phosphoribosyl-AMP + H2O <=> 5-(5-Phospho-D-ribosylaminoformimino)-1-(5-phosphoribosyl)-imidazole-4-carboxamide (R04037, EC 3.5.4.19). Catalysed by phosphoribosyl-AMP cyclohydrolase / phosphoribosyl-ATP pyrophosphohydrolase: FD63_07815.
4) 5-(5-Phospho-D-ribosylaminoformimino)-1-(5-phosphoribosyl)-imidazole-4-carboxamide <=> N-(5'-Phospho-D-1'-ribulosylformimino)-5-amino-1-(5''-phospho-D-ribosyl)-4-imidazolecarboxamide (R04640, EC 5.3.1.16). Catalysed by phosphoribosylformimino-5-aminoimidazole carboxamide ribotide isomerase: FD63_07805.
5) N-(5'-Phospho-D-1'-ribulosylformimino)-5-amino-1-(5''-phospho-D-ribosyl)-4-imidazolecarboxamide <=> D-erythro-1-(Imidazol-4-yl)glycerol 3-phosphate. N-(5'-Phospho-D-1'-ribulosylformimino)-5-amino-1-(5''-phospho-D-ribosyl)-4-imidazolecarboxamide + L-Glutamine <=> D-erythro-1-(Imidazol-4-yl)glycerol 3-phosphate + 1-(5'-Phosphoribosyl)-5-amino-4-imidazolecarboxamide + L-Glutamate (R04558, EC 4.3.2.10). Catalysed by imidazole glycerol-phosphate synthase subunit HisF: FD63_07810; imidazole glycerol-phosphate synthase subunit HisH: hisH (FD63_07800).
6) D-erythro-1-(Imidazol-4-yl)glycerol 3-phosphate <=> 3-(Imidazol-4-yl)-2-oxopropyl phosphate. D-erythro-1-(Imidazol-4-yl)glycerol 3-phosphate <=> 3-(Imidazol-4-yl)-2-oxopropyl phosphate + H2O (R03457, EC 4.2.1.19). Catalysed by imidazoleglycerol-phosphate dehydratase / histidinol-phosphatase: FD63_07795.
7) 3-(Imidazol-4-yl)-2-oxopropyl phosphate <=> L-Histidinol phosphate. L-Histidinol phosphate + 2-Oxoglutarate <=> 3-(Imidazol-4-yl)-2-oxopropyl phosphate + L-Glutamate (R03243, EC 2.6.1.9). Catalysed by histidinol-phosphate aminotransferase: FD63_07790, FD63_11415.
8) L-Histidinol phosphate <=> L-Histidinol. L-Histidinol phosphate + H2O <=> L-Histidinol + Orthophosphate (R03013, EC 3.1.3.15). Catalysed by imidazoleglycerol-phosphate dehydratase / histidinol-phosphatase: FD63_07795.
9) L-Histidinol <=> L-Histidinal. L-Histidinol + NAD+ <=> L-Histidinal + NADH + H+ (R03012, EC 1.1.1.23). Catalysed by histidinol dehydrogenase: hisD (FD63_07785).
10) L-Histidinal <=> L-Histidine. L-Histidinal + H2O + NAD+ <=> L-Histidine + NADH + H+ (R01163, EC 1.1.1.23). Catalysed by histidinol dehydrogenase: hisD.

## Reaction sequence 9
1) alpha-D-Glucose <=> alpha-D-Glucose 6-phosphate. ATP + alpha-D-Glucose <=> ADP + alpha-D-Glucose 6-phosphate (R01786, EC 2.7.1.2). Catalysed by glucokinase: FD63_09050, FD63_13650.
2) alpha-D-Glucose 6-phosphate <=> D-Fructose 6-phosphate. Reaction R13199 (FD63_07615), as in step 9 of reaction sequence 6.
3) D-Fructose 6-phosphate <=> D-Fructose 1,6-bisphosphate. ATP + D-Fructose 6-phosphate <=> ADP + D-Fructose 1,6-bisphosphate (R00756, EC 2.7.1.11). Catalysed by ATP-dependent phosphofructokinase / diphosphate-dependent phosphofructokinase: FD63_15265.
4) D-Fructose 1,6-bisphosphate <=> Glycerone phosphate + D-Glyceraldehyde 3-phosphate (R01068, EC 4.1.2.13). Catalysed by fructose-bisphosphate aldolase, class I: FD63_14870.
5) Glycerone phosphate <=> D-Glyceraldehyde 3-phosphate. D-Glyceraldehyde 3-phosphate <=> Glycerone phosphate (R01015, EC 5.3.1.1). Catalysed by triosephosphate isomerase (TIM): FD63_06905.
6) D-Glyceraldehyde 3-phosphate <=> 3-Phospho-D-glyceroyl phosphate. D-Glyceraldehyde 3-phosphate + Orthophosphate + NAD+ <=> 3-Phospho-D-glyceroyl phosphate + NADH + H+ (R01061, EC 1.2.1.12). Catalysed by glyceraldehyde 3-phosphate dehydrogenase (phosphorylating): FD63_14920.
7) 3-Phospho-D-glyceroyl phosphate <=> 3-Phospho-D-glycerate. ATP + 3-Phospho-D-glycerate <=> ADP + 3-Phospho-D-glyceroyl phosphate (R01512, EC 2.7.2.3). Catalysed by phosphoglycerate kinase: FD63_14885.
8) 3-Phospho-D-glycerate <=> 2-Phospho-D-glycerate. 2-Phospho-D-glycerate <=> 3-Phospho-D-glycerate (R01518, EC 5.4.2.11). Catalysed by 2,3-bisphosphoglycerate-dependent phosphoglycerate mutase: gpmA (FD63_12780).
9) 2-Phospho-D-glycerate <=> Phosphoenolpyruvate. 2-Phospho-D-glycerate <=> Phosphoenolpyruvate + H2O (R00658, EC 4.2.1.11). Catalysed by enolase 1/2/3: eno (FD63_11005).
10) Phosphoenolpyruvate <=> Pyruvate. ATP + Pyruvate <=> ADP + Phosphoenolpyruvate (R00200, EC 2.7.1.40). Catalysed by pyruvate kinase: FD63_14875.

## Reaction sequence 10
1) L-Aspartate <=> 4-Phospho-L-aspartate. ATP + L-Aspartate <=> ADP + 4-Phospho-L-aspartate (R00480, EC 2.7.2.4). Catalysed by bifunctional aspartokinase / homoserine dehydrogenase 1: FD63_07735; bifunctional diaminopimelate decarboxylase / aspartate kinase: FD63_12895.
2) 4-Phospho-L-aspartate <=> L-Aspartate 4-semialdehyde. L-Aspartate 4-semialdehyde + Orthophosphate + NADP+ <=> 4-Phospho-L-aspartate + NADPH + H+ (R02291, EC 1.2.1.11). Catalysed by aspartate-semialdehyde dehydrogenase: FD63_06825.
3) L-Aspartate 4-semialdehyde <=> (2S,4S)-4-Hydroxy-2,3,4,5-tetrahydrodipicolinate. L-Aspartate 4-semialdehyde + Pyruvate <=> (2S,4S)-4-Hydroxy-2,3,4,5-tetrahydrodipicolinate + H2O (R10147, EC 4.3.3.7). Catalysed by 4-hydroxy-tetrahydrodipicolinate synthase: FD63_10780.
4) (2S,4S)-4-Hydroxy-2,3,4,5-tetrahydrodipicolinate <=> 2,3,4,5-Tetrahydrodipicolinate. 2,3,4,5-Tetrahydrodipicolinate + NAD+ + H2O <=> (2S,4S)-4-Hydroxy-2,3,4,5-tetrahydrodipicolinate + NADH + H+ (R04198, EC 1.17.1.8). Catalysed by 4-hydroxy-tetrahydrodipicolinate reductase: FD63_09925. Alternatively: 2,3,4,5-Tetrahydrodipicolinate + NADP+ + H2O <=> (2S,4S)-4-Hydroxy-2,3,4,5-tetrahydrodipicolinate + NADPH + H+ (R04199, EC 1.17.1.8). Catalysed by 4-hydroxy-tetrahydrodipicolinate reductase: FD63_09925.
5) 2,3,4,5-Tetrahydrodipicolinate <=> N-Succinyl-2-L-amino-6-oxoheptanedioate. Succinyl-CoA + 2,3,4,5-Tetrahydrodipicolinate + H2O <=> CoA + N-Succinyl-2-L-amino-6-oxoheptanedioate (R04365, EC 2.3.1.117). Catalysed by 2,3,4,5-tetrahydropyridine-2,6-dicarboxylate N-succinyltransferase: FD63_12205.
6) N-Succinyl-2-L-amino-6-oxoheptanedioate <=> N-Succinyl-LL-2,6-diaminoheptanedioate. N-Succinyl-LL-2,6-diaminoheptanedioate + 2-Oxoglutarate <=> N-Succinyl-2-L-amino-6-oxoheptanedioate + L-Glutamate (R04475, EC 2.6.1.17). Catalysed by acetylornithine/N-succinyldiaminopimelate aminotransferase: FD63_15220.
7) N-Succinyl-LL-2,6-diaminoheptanedioate <=> LL-2,6-Diaminoheptanedioate. N-Succinyl-LL-2,6-diaminoheptanedioate + H2O <=> Succinate + LL-2,6-Diaminoheptanedioate (R02734, EC 3.5.1.18). Catalysed by succinyl-diaminopimelate desuccinylase: FD63_12195.
8) LL-2,6-Diaminoheptanedioate <=> meso-2,6-Diaminoheptanedioate (R02735, EC 5.1.1.7). Catalysed by diaminopimelate epimerase: FD63_03005.
9) meso-2,6-Diaminoheptanedioate <=> L-Lysine. meso-2,6-Diaminoheptanedioate <=> L-Lysine + CO2 (R00451, EC 4.1.1.20). Catalysed by diaminopimelate decarboxylase: FD63_14330; bifunctional diaminopimelate decarboxylase / aspartate kinase: FD63_12895.

## Reaction sequence 11
1) L-Glutamate <=> L-Glutamyl-tRNA(Glu). tRNA(Glu) + L-Glutamate + ATP <=> L-Glutamyl-tRNA(Glu) + Diphosphate + AMP (R05578, EC 6.1.1.17). Catalysed by glutamyl-tRNA synthetase: FD63_12640.
2) L-Glutamyl-tRNA(Glu) <=> (S)-4-Amino-5-oxopentanoate. L-Glutamyl-tRNA(Glu) + NADPH + H+ <=> (S)-4-Amino-5-oxopentanoate + tRNA(Glu) + NADP+ (R04109, EC 1.2.1.70). Catalysed by glutamyl-tRNA reductase: FD63_03665.
3) (S)-4-Amino-5-oxopentanoate <=> 5-Aminolevulinate. 5-Aminolevulinate <=> (S)-4-Amino-5-oxopentanoate (R02272, EC 5.4.3.8). Catalysed by glutamate-1-semialdehyde 2,1-aminomutase: FD63_15185.
4) 5-Aminolevulinate <=> Porphobilinogen. 2 5-Aminolevulinate <=> Porphobilinogen + 2 H2O (R00036, EC 4.2.1.24). Catalysed by porphobilinogen synthase: FD63_01420.
5) Porphobilinogen <=> Hydroxymethylbilane. 4 Porphobilinogen + H2O <=> Hydroxymethylbilane + 4 Ammonia (R00084, EC 2.5.1.61). Catalysed by hydroxymethylbilane synthase: FD63_02940.
6) Hydroxymethylbilane <=> Uroporphyrinogen III. Hydroxymethylbilane <=> Uroporphyrinogen III + H2O (R03165, EC 4.2.1.75). Catalysed by uroporphyrinogen-III synthase: FD63_01040.
7) Uroporphyrinogen III <=> Coproporphyrinogen III. Uroporphyrinogen III <=> Coproporphyrinogen III + 4 CO2 (R03197, EC 4.1.1.37). Catalysed by uroporphyrinogen decarboxylase: hemE (FD63_13350).
8) Coproporphyrinogen III <=> Protoporphyrinogen IX. Coproporphyrinogen III + Oxygen <=> Protoporphyrinogen IX + 2 CO2 + 2 H2O (R03220, EC 1.3.3.3). Catalysed by coproporphyrinogen III oxidase: FD63_18980.
9) Protoporphyrinogen IX <=> Protoporphyrin. Protoporphyrinogen IX + 3 Acceptor <=> Protoporphyrin + 3 Reduced acceptor (R12605, EC 1.3.99.-). Catalysed by protoporphyrinogen IX oxidase: FD63_12340.
10) Protoporphyrin <=> Heme. Protoporphyrin + Fe2+ <=> Heme + 2 H+ (R00310, EC 4.98.1.1). Catalysed by protoporphyrin/coproporphyrin ferrochelatase: FD63_19490.

## Reaction sequence 12 (genes listed for only part of it)
1) L-Methionine <=> S-Adenosyl-L-methionine. Orthophosphate + Diphosphate + S-Adenosyl-L-methionine <=> ATP + L-Methionine + H2O (R00177, EC 2.5.1.6). Catalysed by S-adenosylmethionine synthetase: FD63_15875.
2) S-Adenosyl-L-methionine <=> S-Adenosylmethioninamine. S-Adenosyl-L-methionine + H+ <=> S-Adenosylmethioninamine + CO2 (R00178, EC 4.1.1.50). Catalysed by S-adenosylmethionine decarboxylase: FD63_17895.
3) S-Adenosylmethioninamine <=> 5'-Methylthioadenosine. S-Adenosylmethioninamine + Putrescine <=> 5'-Methylthioadenosine + Spermidine (R01920, EC 2.5.1.16). Catalysed by spermidine synthase: FD63_01795, FD63_11560.
4) 5'-Methylthioadenosine <=> 5-Methylthio-D-ribose. Reaction R01401. No gene is listed for this step.
5) 5-Methylthio-D-ribose <=> S-Methyl-5-thio-D-ribose 1-phosphate. Reaction R04143. No gene is listed for this step.
  Alternative to steps 4-5: 5'-Methylthioadenosine <=> S-Methyl-5-thio-D-ribose 1-phosphate. 5'-Methylthioadenosine + Orthophosphate <=> Adenine + S-Methyl-5-thio-D-ribose 1-phosphate (R01402, EC 2.4.2.28). Catalysed by purine-nucleoside/S-methyl-5'-thioadenosine phosphorylase / adenosine deaminase: FD63_14455.
6) S-Methyl-5-thio-D-ribose 1-phosphate <=> S-Methyl-5-thio-D-ribulose 1-phosphate (R04420, EC 5.3.1.23). Catalysed by methylthioribose-1-phosphate isomerase: FD63_11395.
7) S-Methyl-5-thio-D-ribulose 1-phosphate <=> 2,3-Diketo-5-methylthiopentyl-1-phosphate. S-Methyl-5-thio-D-ribulose 1-phosphate <=> 2,3-Diketo-5-methylthiopentyl-1-phosphate + H2O (R07392, EC 4.2.1.109). Catalysed by methylthioribulose-1-phosphate dehydratase: FD63_07845.
8) 2,3-Diketo-5-methylthiopentyl-1-phosphate <=> 2-Hydroxy-3-keto-5-methylthiopentenyl-1-phosphate. Reaction R07393. No gene is listed for this step.
9) 2-Hydroxy-3-keto-5-methylthiopentenyl-1-phosphate <=> 1,2-Dihydroxy-5-(methylthio)pent-1-en-3-one. Reaction R07394. No gene is listed for this step.
  Alternative to steps 8-9: 2,3-Diketo-5-methylthiopentyl-1-phosphate <=> 1,2-Dihydroxy-5-(methylthio)pent-1-en-3-one. 2,3-Diketo-5-methylthiopentyl-1-phosphate + H2O <=> 1,2-Dihydroxy-5-(methylthio)pent-1-en-3-one + Orthophosphate (R07395, EC 3.1.3.77). Catalysed by enolase-phosphatase E1: FD63_07835.
10) 1,2-Dihydroxy-5-(methylthio)pent-1-en-3-one <=> 4-Methylthio-2-oxobutanoic acid. 1,2-Dihydroxy-5-(methylthio)pent-1-en-3-one + Oxygen <=> 4-Methylthio-2-oxobutanoic acid + Formate (R07364, EC 1.13.11.54). Catalysed by 1,2-dihydroxy-3-keto-5-methylthiopentene dioxygenase: FD63_07840.
11) 4-Methylthio-2-oxobutanoic acid <=> L-Methionine. 4-Methylthio-2-oxobutanoic acid + L-Glutamate <=> L-Methionine + 2-Oxoglutarate (R07396, EC 2.6.1.57). Catalysed by aromatic-amino-acid transaminase: FD63_00105.

## Reaction sequence 13
1) L-Leucine <=> 4-Methyl-2-oxopentanoate. L-Leucine + 2-Oxoglutarate <=> 4-Methyl-2-oxopentanoate + L-Glutamate (R01090, EC 2.6.1.42). Catalysed by branched-chain amino acid aminotransferase: FD63_14150.
2) 4-Methyl-2-oxopentanoate + Enzyme N6-(lipoyl)lysine => [Dihydrolipoyllysine-residue (2-methylpropanoyl)transferase] S-(3-methylbutanoyl)dihydrolipoyllysine. 4-Methyl-2-oxopentanoate + Thiamin diphosphate <=> 3-Methyl-1-hydroxybutyl-ThPP + CO2 (R07601, EC 1.2.4.4). Catalysed by 2-oxoisovalerate dehydrogenase E1 component subunit alpha: FD63_18070; 2-oxoisovalerate dehydrogenase E1 component subunit beta: FD63_18075. Then: 3-Methyl-1-hydroxybutyl-ThPP + Enzyme N6-(lipoyl)lysine <=> [Dihydrolipoyllysine-residue (2-methylpropanoyl)transferase] S-(3-methylbutanoyl)dihydrolipoyllysine + Thiamin diphosphate (R07602, EC 1.2.4.4). Catalysed by 2-oxoisovalerate dehydrogenase E1 component subunit alpha: FD63_18070; 2-oxoisovalerate dehydrogenase E1 component subunit beta: FD63_18075.
3) [Dihydrolipoyllysine-residue (2-methylpropanoyl)transferase] S-(3-methylbutanoyl)dihydrolipoyllysine <=> 3-Methylbutanoyl-CoA + Enzyme N6-(dihydrolipoyl)lysine. 3-Methylbutanoyl-CoA + Enzyme N6-(dihydrolipoyl)lysine <=> CoA + [Dihydrolipoyllysine-residue (2-methylpropanoyl)transferase] S-(3-methylbutanoyl)dihydrolipoyllysine (R04097, EC 2.3.1.168). Catalysed by 2-oxoisovalerate dehydrogenase E2 component (dihydrolipoyl transacylase): FD63_18085.
4) Enzyme N6-(dihydrolipoyl)lysine <=> Enzyme N6-(lipoyl)lysine. Reaction R07618 (FD63_08590, FD63_16940), as in step 6 of reaction sequence 3.
5) From the product of step 3: 3-Methylbutanoyl-CoA <=> 3-Methylcrotonyl-CoA. 3-Methylbutanoyl-CoA + FAD <=> 3-Methylcrotonyl-CoA + FADH2 (R04095, EC 1.3.8.4). Catalysed by isovaleryl-CoA dehydrogenase: FD63_18790.
6) 3-Methylcrotonyl-CoA <=> 3-Methylglutaconyl-CoA. ATP + 3-Methylcrotonyl-CoA + HCO3- <=> ADP + Orthophosphate + 3-Methylglutaconyl-CoA (R04138, EC 6.4.1.4). Catalysed by 3-methylcrotonyl-CoA carboxylase alpha subunit: FD63_18805; 3-methylcrotonyl-CoA carboxylase beta subunit: FD63_18795.
7) 3-Methylglutaconyl-CoA <=> (S)-3-Hydroxy-3-methylglutaryl-CoA. (S)-3-Hydroxy-3-methylglutaryl-CoA <=> 3-Methylglutaconyl-CoA + H2O (R02085, EC 4.2.1.18). Catalysed by methylglutaconyl-CoA hydratase: FD63_07915.
8) (S)-3-Hydroxy-3-methylglutaryl-CoA <=> Acetoacetate. (S)-3-Hydroxy-3-methylglutaryl-CoA <=> Acetyl-CoA + Acetoacetate (R01360, EC 4.1.3.4). Catalysed by hydroxymethylglutaryl-CoA lyase: FD63_07905.

## Reaction sequence 14
1) D-Glyceraldehyde 3-phosphate + Pyruvate <=> 1-Deoxy-D-xylulose 5-phosphate. Pyruvate + D-Glyceraldehyde 3-phosphate <=> 1-Deoxy-D-xylulose 5-phosphate + CO2 (R05636, EC 2.2.1.7). Catalysed by 1-deoxy-D-xylulose-5-phosphate synthase: FD63_08050.
2) 1-Deoxy-D-xylulose 5-phosphate <=> 2-C-Methyl-D-erythritol 4-phosphate. 2-C-Methyl-D-erythritol 4-phosphate + NADP+ <=> 1-Deoxy-D-xylulose 5-phosphate + NADPH + H+ (R05688, EC 1.1.1.267). Catalysed by 1-deoxy-D-xylulose-5-phosphate reductoisomerase: FD63_12285.
3) 2-C-Methyl-D-erythritol 4-phosphate <=> 4-(Cytidine 5'-diphospho)-2-C-methyl-D-erythritol. 2-C-Methyl-D-erythritol 4-phosphate + CTP <=> 4-(Cytidine 5'-diphospho)-2-C-methyl-D-erythritol + Diphosphate (R05633, EC 2.7.7.60). Catalysed by 2-C-methyl-D-erythritol 4-phosphate cytidylyltransferase: FD63_10995.
4) 4-(Cytidine 5'-diphospho)-2-C-methyl-D-erythritol <=> 2-Phospho-4-(cytidine 5'-diphospho)-2-C-methyl-D-erythritol. 4-(Cytidine 5'-diphospho)-2-C-methyl-D-erythritol + ATP <=> 2-Phospho-4-(cytidine 5'-diphospho)-2-C-methyl-D-erythritol + ADP (R05634, EC 2.7.1.148). Catalysed by 4-diphosphocytidyl-2-C-methyl-D-erythritol kinase: FD63_03680.
5) 2-Phospho-4-(cytidine 5'-diphospho)-2-C-methyl-D-erythritol <=> 2-C-Methyl-D-erythritol 2,4-cyclodiphosphate. 2-Phospho-4-(cytidine 5'-diphospho)-2-C-methyl-D-erythritol <=> 2-C-Methyl-D-erythritol 2,4-cyclodiphosphate + CMP (R05637, EC 4.6.1.12). Catalysed by 2-C-methyl-D-erythritol 2,4-cyclodiphosphate synthase: FD63_10990.
6) 2-C-Methyl-D-erythritol 2,4-cyclodiphosphate <=> 1-Hydroxy-2-methyl-2-butenyl 4-diphosphate. 2-C-Methyl-D-erythritol 2,4-cyclodiphosphate + 2 Reduced ferredoxin <=> 1-Hydroxy-2-methyl-2-butenyl 4-diphosphate + H2O + 2 Oxidized ferredoxin (R08689, EC 1.17.7.1). Catalysed by (E)-4-hydroxy-3-methylbut-2-enyl-diphosphate synthase: ispG (FD63_07670). Alternatively: 1-Hydroxy-2-methyl-2-butenyl 4-diphosphate + H2O + Oxidized flavodoxin <=> 2-C-Methyl-D-erythritol 2,4-cyclodiphosphate + Reduced flavodoxin (R10859, EC 1.17.7.3). Catalysed by (E)-4-hydroxy-3-methylbut-2-enyl-diphosphate synthase: ispG.
7) 1-Hydroxy-2-methyl-2-butenyl 4-diphosphate <=> Isopentenyl diphosphate. 1-Hydroxy-2-methyl-2-butenyl 4-diphosphate + 2 Reduced ferredoxin + 2 H+ <=> Isopentenyl diphosphate + 2 Oxidized ferredoxin + H2O (R05884, EC 1.17.7.4). Catalysed by 4-hydroxy-3-methylbut-2-en-1-yl diphosphate reductase: ispH (FD63_05420).
8) Isopentenyl diphosphate <=> Dimethylallyl diphosphate (R01123, EC 5.3.3.2). Catalysed by isopentenyl-diphosphate Delta-isomerase: FD63_13500.

## Reaction sequence 15
1) ADP <=> dADP. dADP + Thioredoxin disulfide + H2O <=> Thioredoxin + ADP (R02017, EC 1.17.4.1). Catalysed by ribonucleoside-diphosphate reductase alpha chain: FD63_18420, FD63_18725; ribonucleoside-diphosphate reductase beta chain: FD63_18720.
2) dADP <=> dATP. ATP + dADP <=> ADP + dATP (R01137, EC 2.7.4.6). Catalysed by nucleoside-diphosphate kinase: FD63_09450.
3) New starting compound: GDP <=> dGDP. dGDP + Thioredoxin disulfide + H2O <=> GDP + Thioredoxin (R02019, EC 1.17.4.1). Catalysed by ribonucleoside-diphosphate reductase alpha chain: FD63_18420, FD63_18725; ribonucleoside-diphosphate reductase beta chain: FD63_18720.
4) dGDP <=> dGTP. ATP + dGDP <=> ADP + dGTP (R01857, EC 2.7.4.6). Catalysed by nucleoside-diphosphate kinase: FD63_09450.
5) New starting compound: CDP <=> dCDP. dCDP + Thioredoxin disulfide + H2O <=> Thioredoxin + CDP (R02024, EC 1.17.4.1). Catalysed by ribonucleoside-diphosphate reductase alpha chain: FD63_18420, FD63_18725; ribonucleoside-diphosphate reductase beta chain: FD63_18720.
6) dCDP <=> dCTP. ATP + dCDP <=> ADP + dCTP (R02326, EC 2.7.4.6). Catalysed by nucleoside-diphosphate kinase: FD63_09450.
7) New starting compound: UDP <=> dUDP. dUDP + Thioredoxin disulfide + H2O <=> Thioredoxin + UDP (R02018, EC 1.17.4.1). Catalysed by ribonucleoside-diphosphate reductase alpha chain: FD63_18420, FD63_18725; ribonucleoside-diphosphate reductase beta chain: FD63_18720.
8) dUDP <=> dUTP. ATP + dUDP <=> ADP + dUTP (R02331, EC 2.7.4.6). Catalysed by nucleoside-diphosphate kinase: FD63_09450.

## Reaction sequence 16
1) L-Glutamyl-tRNA(Glu) <=> (S)-4-Amino-5-oxopentanoate. Reaction R04109 (FD63_03665), as in step 2 of reaction sequence 11.
2) (S)-4-Amino-5-oxopentanoate <=> 5-Aminolevulinate. Reaction R02272 (FD63_15185), as in step 3 of reaction sequence 11.
3) 5-Aminolevulinate <=> Porphobilinogen. Reaction R00036 (FD63_01420), as in step 4 of reaction sequence 11.
4) Porphobilinogen <=> Hydroxymethylbilane. Reaction R00084 (FD63_02940), as in step 5 of reaction sequence 11.
5) Hydroxymethylbilane <=> Uroporphyrinogen III. Reaction R03165 (FD63_01040), as in step 6 of reaction sequence 11.
6) Uroporphyrinogen III <=> Precorrin 2. 2 S-Adenosyl-L-methionine + Uroporphyrinogen III <=> 2 S-Adenosyl-L-homocysteine + Precorrin 2 (R03194, EC 2.1.1.107). Catalysed by uroporphyrin-III C-methyltransferase / precorrin-2 dehydrogenase / sirohydrochlorin ferrochelatase: FD63_14810; uroporphyrin-III C-methyltransferase: FD63_02860; uroporphyrin-III C-methyltransferase: FD63_01035.
7) Precorrin 2 <=> Sirohydrochlorin. Precorrin 2 + NAD+ <=> Sirohydrochlorin + NADH + H+ (R03947, EC 1.3.1.76). Catalysed by uroporphyrin-III C-methyltransferase / precorrin-2 dehydrogenase / sirohydrochlorin ferrochelatase: FD63_14810; precorrin-2 dehydrogenase: FD63_02825.
8) Sirohydrochlorin <=> Siroheme. Siroheme + 2 H+ <=> Fe2+ + Sirohydrochlorin (R02864, EC 4.99.1.4). Catalysed by uroporphyrin-III C-methyltransferase / precorrin-2 dehydrogenase / sirohydrochlorin ferrochelatase: FD63_14810.

## Reaction sequence 17
1) L-Glutamate <=> N-Acetyl-L-glutamate. Acetyl-CoA + L-Glutamate <=> CoA + N-Acetyl-L-glutamate (R00259, EC 2.3.1.1). Catalysed by bifunctional N-acetylglutamate synthase/kinase: FD63_07495.
2) N-Acetyl-L-glutamate <=> N-Acetyl-L-glutamate 5-phosphate. ATP + N-Acetyl-L-glutamate <=> ADP + N-Acetyl-L-glutamate 5-phosphate (R02649, EC 2.7.2.8). Catalysed by bifunctional N-acetylglutamate synthase/kinase: FD63_07495.
3) N-Acetyl-L-glutamate 5-phosphate <=> N-Acetyl-L-glutamate 5-semialdehyde. N-Acetyl-L-glutamate 5-semialdehyde + Orthophosphate + NADP+ <=> N-Acetyl-L-glutamate 5-phosphate + NADPH + H+ (R03443, EC 1.2.1.38). Catalysed by N-acetyl-gamma-glutamyl-phosphate reductase: FD63_07505.
4) N-Acetyl-L-glutamate 5-semialdehyde <=> N-Acetylornithine. N-Acetylornithine + 2-Oxoglutarate <=> N-Acetyl-L-glutamate 5-semialdehyde + L-Glutamate (R02283, EC 2.6.1.11). Catalysed by acetylornithine/N-succinyldiaminopimelate aminotransferase: FD63_15220.
5) N-Acetylornithine + Carbamoyl phosphate <=> N-Acetyl-L-citrulline. Carbamoyl phosphate + N-Acetylornithine <=> Orthophosphate + N-Acetyl-L-citrulline (R07245, EC 2.1.3.9). Catalysed by N-acetylornithine carbamoyltransferase: FD63_07480.
6) N-Acetyl-L-citrulline <=> L-Citrulline. N-Acetyl-L-citrulline + H2O <=> Acetate + L-Citrulline (R09107, EC 3.5.1.16). Catalysed by acetylornithine deacetylase: FD63_07490.
7) L-Citrulline + L-Aspartate <=> N-(L-Arginino)succinate. ATP + L-Citrulline + L-Aspartate <=> AMP + Diphosphate + N-(L-Arginino)succinate (R01954, EC 6.3.4.5). Catalysed by argininosuccinate synthase: FD63_07485.
8) N-(L-Arginino)succinate <=> L-Arginine + Fumarate. N-(L-Arginino)succinate <=> Fumarate + L-Arginine (R01086, EC 4.3.2.1). Catalysed by argininosuccinate lyase: FD63_07510.

## Reaction sequence 18
1) GTP <=> Formamidopyrimidine nucleoside triphosphate. Reaction R00428 (FD63_00660), as in step 1 of reaction sequence 4.
2) Formamidopyrimidine nucleoside triphosphate <=> 2,5-Diaminopyrimidine nucleoside triphosphate. Reaction R05046 (FD63_00660), as in step 2 of reaction sequence 4.
3) 2,5-Diaminopyrimidine nucleoside triphosphate <=> 2,5-Diamino-6-(5'-triphosphoryl-3',4'-trihydroxy-2'-oxopentyl)-amino-4-oxopyrimidine. Reaction R05048 (FD63_00660), as in step 3 of reaction sequence 4.
4) 2,5-Diamino-6-(5'-triphosphoryl-3',4'-trihydroxy-2'-oxopentyl)-amino-4-oxopyrimidine <=> 7,8-Dihydroneopterin 3'-triphosphate. Reaction R04639 (FD63_00660), as in step 4 of reaction sequence 4.
5) 7,8-Dihydroneopterin 3'-triphosphate <=> 6-Carboxy-5,6,7,8-tetrahydropterin. 7,8-Dihydroneopterin 3'-triphosphate + H2O <=> 6-Carboxy-5,6,7,8-tetrahydropterin + Acetaldehyde + Triphosphate (R09959, EC 4.1.2.50). Catalysed by 6-pyruvoyltetrahydropterin/6-carboxytetrahydropterin synthase: FD63_16715.
6) 6-Carboxy-5,6,7,8-tetrahydropterin <=> 7-Carboxy-7-carbaguanine. 6-Carboxy-5,6,7,8-tetrahydropterin <=> 7-Carboxy-7-carbaguanine + Ammonia (R10002, EC 4.3.99.3). Catalysed by 7-carboxy-7-deazaguanine synthase: FD63_05185.
7) 7-Carboxy-7-carbaguanine <=> 7-Cyano-7-carbaguanine. 2 ATP + Ammonia + 7-Carboxy-7-carbaguanine <=> 2 AMP + 2 Diphosphate + 7-Cyano-7-carbaguanine (R09978, EC 6.3.4.20). Catalysed by 7-cyano-7-deazaguanine synthase: FD63_05190.
8) 7-Cyano-7-carbaguanine <=> 7-Aminomethyl-7-carbaguanine. 7-Aminomethyl-7-carbaguanine + 2 NADP+ <=> 7-Cyano-7-carbaguanine + 2 NADPH + 2 H+ (R07605, EC 1.7.1.13). Catalysed by 7-cyano-7-deazaguanine reductase: FD63_02260.

## Reaction sequence 19
1) Oxaloacetate + Propanoyl-CoA <=> 2-Methylcitrate. 2-Methylcitrate + CoA <=> Propanoyl-CoA + Oxaloacetate + H2O (R00931, EC 2.3.3.5). Catalysed by 2-methylcitrate synthase: FD63_04600.
2) 2-Methylcitrate <=> 2-Methyl-trans-aconitate. 2-Methylcitrate <=> 2-Methyl-trans-aconitate + H2O (R11263, EC 4.2.1.117). Catalysed by 2-methylcitrate dehydratase (2-methyl-trans-aconitate forming): FD63_04605.
3) 2-Methyl-trans-aconitate <=> (Z)-But-2-ene-1,2,3-tricarboxylate (R11264, EC 5.3.3.-). Catalysed by 2-methylaconitate isomerase: FD63_04615.
4) (Z)-But-2-ene-1,2,3-tricarboxylate <=> (2S,3R)-3-Hydroxybutane-1,2,3-tricarboxylate. (2S,3R)-3-Hydroxybutane-1,2,3-tricarboxylate <=> (Z)-But-2-ene-1,2,3-tricarboxylate + H2O (R04425, EC 4.2.1.99). Catalysed by aconitate hydratase 2 / 2-methylisocitrate dehydratase: FD63_10680; aconitate hydratase A / 2-methylisocitrate dehydratase: acnA.
5) (2S,3R)-3-Hydroxybutane-1,2,3-tricarboxylate <=> Succinate. (2S,3R)-3-Hydroxybutane-1,2,3-tricarboxylate <=> Pyruvate + Succinate (R00409, EC 4.1.3.30). Catalysed by isocitrate/methylisocitrate lyase: FD63_01215; methylisocitrate lyase: prpB (FD63_04595).
6) Succinate <=> Fumarate. Reaction R02164 (FD63_09080, FD63_09085, FD63_09070, FD63_09075), as in step 8 of reaction sequence 3.
7) Fumarate <=> (S)-Malate. Reaction R01082 (FD63_08350, aspA), as in step 9 of reaction sequence 3.
8) (S)-Malate <=> Oxaloacetate. Reaction R00342 (FD63_03970), as in step 10 of reaction sequence 3.

## Reaction sequence 20
1) Phosphoenolpyruvate + D-Erythrose 4-phosphate <=> 2-Dehydro-3-deoxy-D-arabino-heptonate 7-phosphate. Phosphoenolpyruvate + D-Erythrose 4-phosphate + H2O <=> 2-Dehydro-3-deoxy-D-arabino-heptonate 7-phosphate + Orthophosphate (R01826, EC 2.5.1.54). Catalysed by 3-deoxy-7-phosphoheptulonate synthase: FD63_03940, FD63_17575.
2) 2-Dehydro-3-deoxy-D-arabino-heptonate 7-phosphate <=> 3-Dehydroquinate. 2-Dehydro-3-deoxy-D-arabino-heptonate 7-phosphate <=> 3-Dehydroquinate + Orthophosphate (R03083, EC 4.2.3.4). Catalysed by 3-dehydroquinate synthase: FD63_13325.
3) 3-Dehydroquinate <=> 3-Dehydroshikimate. 3-Dehydroquinate <=> 3-Dehydroshikimate + H2O (R03084, EC 4.2.1.10). Catalysed by 3-dehydroquinate dehydratase I: FD63_17320; 3-dehydroquinate dehydratase II: FD63_17650.
4) 3-Dehydroshikimate <=> Shikimate. Shikimate + NADP+ <=> 3-Dehydroshikimate + NADPH + H+ (R02413, EC 1.1.1.25). Catalysed by shikimate dehydrogenase: FD63_01450.
5) Shikimate <=> Shikimate 3-phosphate. ATP + Shikimate <=> ADP + Shikimate 3-phosphate (R02412, EC 2.7.1.71). Catalysed by shikimate kinase: aroK (FD63_13320).
6) Shikimate 3-phosphate <=> 5-O-(1-Carboxyvinyl)-3-phosphoshikimate. Phosphoenolpyruvate + Shikimate 3-phosphate <=> Orthophosphate + 5-O-(1-Carboxyvinyl)-3-phosphoshikimate (R03460, EC 2.5.1.19). Catalysed by 3-phosphoshikimate 1-carboxyvinyltransferase: FD63_11270.
7) 5-O-(1-Carboxyvinyl)-3-phosphoshikimate <=> Chorismate. 5-O-(1-Carboxyvinyl)-3-phosphoshikimate <=> Chorismate + Orthophosphate (R01714, EC 4.2.3.5). Catalysed by chorismate synthase: FD63_06815.

## Reaction sequence 21
1) D-Fructose 6-phosphate <=> D-Glucosamine 6-phosphate. L-Glutamine + D-Fructose 6-phosphate <=> L-Glutamate + D-Glucosamine 6-phosphate (R00768, EC 2.6.1.16). Catalysed by glutamine---fructose-6-phosphate transaminase (isomerizing): FD63_15740, FD63_16820.
2) D-Glucosamine 6-phosphate <=> alpha-D-Glucosamine 1-phosphate. alpha-D-Glucosamine 1-phosphate <=> D-Glucosamine 6-phosphate (R02060, EC 5.4.2.10). Catalysed by phosphoglucosamine mutase: glmM (FD63_06880).
3) alpha-D-Glucosamine 1-phosphate <=> N-Acetyl-alpha-D-glucosamine 1-phosphate. Acetyl-CoA + alpha-D-Glucosamine 1-phosphate <=> CoA + N-Acetyl-alpha-D-glucosamine 1-phosphate (R05332, EC 2.3.1.157). Catalysed by bifunctional UDP-N-acetylglucosamine pyrophosphorylase / glucosamine-1-phosphate N-acetyltransferase: glmU (FD63_16875).
4) N-Acetyl-alpha-D-glucosamine 1-phosphate <=> UDP-N-acetyl-alpha-D-glucosamine. UTP + N-Acetyl-alpha-D-glucosamine 1-phosphate <=> Diphosphate + UDP-N-acetyl-alpha-D-glucosamine (R00416, EC 2.7.7.23). Catalysed by bifunctional UDP-N-acetylglucosamine pyrophosphorylase / glucosamine-1-phosphate N-acetyltransferase: glmU.
5) UDP-N-acetyl-alpha-D-glucosamine <=> UDP-N-acetyl-3-(1-carboxyvinyl)-D-glucosamine. Phosphoenolpyruvate + UDP-N-acetyl-alpha-D-glucosamine <=> UDP-N-acetyl-3-(1-carboxyvinyl)-D-glucosamine + Orthophosphate (R00660, EC 2.5.1.7). Catalysed by UDP-N-acetylglucosamine 1-carboxyvinyltransferase: FD63_13115.
6) UDP-N-acetyl-3-(1-carboxyvinyl)-D-glucosamine <=> UDP-N-acetylmuramate. UDP-N-acetylmuramate + NAD+ <=> UDP-N-acetyl-3-(1-carboxyvinyl)-D-glucosamine + NADH + H+ (R03191, EC 1.3.1.98). Catalysed by UDP-N-acetylmuramate dehydrogenase: FD63_07695. Alternatively: UDP-N-acetylmuramate + NADP+ <=> UDP-N-acetyl-3-(1-carboxyvinyl)-D-glucosamine + NADPH + H+ (R03192, EC 1.3.1.98). Catalysed by UDP-N-acetylmuramate dehydrogenase: FD63_07695.

## Reaction sequence 22
1) Chorismate <=> Anthranilate. Chorismate + Ammonia <=> Anthranilate + Pyruvate + H2O (R00985, EC 4.1.3.27). Catalysed by anthranilate synthase component I: FD63_17945; anthranilate synthase component II: FD63_17935. Alternatively: Chorismate + L-Glutamine <=> Anthranilate + Pyruvate + L-Glutamate (R00986, EC 4.1.3.27). Catalysed by anthranilate synthase component I: FD63_17945; anthranilate synthase component II: FD63_17935.
2) Anthranilate <=> N-(5-Phospho-D-ribosyl)anthranilate. N-(5-Phospho-D-ribosyl)anthranilate + Diphosphate <=> Anthranilate + 5-Phospho-alpha-D-ribose 1-diphosphate (R01073, EC 2.4.2.18). Catalysed by anthranilate phosphoribosyltransferase: trpD (FD63_17925).
3) N-(5-Phospho-D-ribosyl)anthranilate <=> 1-(2-Carboxyphenylamino)-1-deoxy-D-ribulose 5-phosphate (R03509, EC 5.3.1.24). Catalysed by phosphoribosylanthranilate isomerase: FD63_06840.
4) 1-(2-Carboxyphenylamino)-1-deoxy-D-ribulose 5-phosphate <=> Indoleglycerol phosphate. 1-(2-Carboxyphenylamino)-1-deoxy-D-ribulose 5-phosphate <=> Indoleglycerol phosphate + CO2 + H2O (R03508, EC 4.1.1.48). Catalysed by indole-3-glycerol phosphate synthase: trpC (FD63_17920).
5) Indoleglycerol phosphate <=> L-Tryptophan. L-Serine + Indoleglycerol phosphate <=> L-Tryptophan + D-Glyceraldehyde 3-phosphate + H2O (R02722, EC 4.2.1.20). Catalysed by tryptophan synthase alpha chain: FD63_06870; tryptophan synthase beta chain: FD63_06860.

## Reaction sequence 23
1) Acetyl-CoA + Oxaloacetate <=> Citrate. Reaction R00351 (gltA, FD63_04590, FD63_04600), as in step 1 of reaction sequence 3.
2) Citrate <=> cis-Aconitate. Reaction R01325 (FD63_10680, acnA), as in step 2 of reaction sequence 3.
3) cis-Aconitate <=> Isocitrate. Reaction R01900 (FD63_10680, acnA), as in step 2 of reaction sequence 3.
4) Isocitrate <=> Glyoxylate. Isocitrate <=> Succinate + Glyoxylate (R00479, EC 4.1.3.1). Catalysed by isocitrate/methylisocitrate lyase: FD63_01215.
5) Acetyl-CoA + Glyoxylate <=> (S)-Malate. (S)-Malate + CoA <=> Acetyl-CoA + H2O + Glyoxylate (R00472, EC 2.3.3.9). Catalysed by malate synthase: FD63_01210.
6) (S)-Malate <=> Oxaloacetate. Reaction R00342 (FD63_03970), as in step 10 of reaction sequence 3.

## Reaction sequence 24
1) L-Aspartate <=> 4-Phospho-L-aspartate. Reaction R00480 (FD63_07735, FD63_12895), as in step 1 of reaction sequence 10.
2) 4-Phospho-L-aspartate <=> L-Aspartate 4-semialdehyde. Reaction R02291 (FD63_06825), as in step 2 of reaction sequence 10.
3) L-Aspartate 4-semialdehyde <=> L-Homoserine. L-Homoserine + NAD+ <=> L-Aspartate 4-semialdehyde + NADH + H+ (R01773, EC 1.1.1.3). Catalysed by homoserine dehydrogenase: FD63_13405; bifunctional aspartokinase / homoserine dehydrogenase 1: FD63_07735. Alternatively: L-Homoserine + NADP+ <=> L-Aspartate 4-semialdehyde + NADPH + H+ (R01775, EC 1.1.1.3). Catalysed by homoserine dehydrogenase: FD63_13405; bifunctional aspartokinase / homoserine dehydrogenase 1: FD63_07735.
4) L-Homoserine <=> O-Phospho-L-homoserine. ATP + L-Homoserine <=> ADP + O-Phospho-L-homoserine (R01771, EC 2.7.1.39). Catalysed by homoserine kinase: FD63_07740.

The pathway described above: Metabolic pathways - Xanthomonas translucens pv. undulosa
KEGG pathway xtn01100
